Water-water cycle in an organism or community that the file does not name (part 6 of 57)
Subsystem of Model Exported from COBRA Toolbox (emilpaulitz/PCM), a genome-scale metabolic model of an organism or community that the file does not name. It holds 1323 reactions and 61 genes.

reaction | equation | compartment | EC | gene rule | PMID
photosystem II | 2 H2O, water [chloroplast] + 4 H+, proton [chloroplast] + 4 Photon [chloroplast] + 2 Plastoquinone-9 [chloroplast] + 0.00851752 prot_G00277 [chloroplast] + 0.00847227 prot_G00279 [chloroplast] + 0.0043989 prot_G00287 [chloroplast] + 0.00585607 prot_G00307 [chloroplast] + 0.00411388 prot_G00566 [chloroplast] + 0.00354605 prot_G00567 [chloroplast] + 0.0105903 prot_G00714 [chloroplast] + 0.00334461 prot_G00915 [chloroplast] + 0.00721216 prot_G01119 [chloroplast] + 0.0170967 prot_G01597 [chloroplast] + 0.0118793 prot_G01641 [chloroplast] + 0.00884852 prot_G01678 [chloroplast] + 0.00340117 prot_G01683 [chloroplast] + 0.0266649 prot_G01705 [chloroplast] + 0.00342562 prot_P56779 [chloroplast] + 0.00150243 prot_P56781 [chloroplast] + 0.0025454 prot_P56782 [chloroplast] + 0.00239724 prot_P56790 [chloroplast] + 0.00163125 prot_P60129 [chloroplast] + 0.00139477 prot_P61839 [chloroplast] + 0.00161446 prot_P62095 [chloroplast] + 0.00152104 prot_P62100 [chloroplast] + 0.00138054 prot_P62109 [chloroplast] + 0.00172321 prot_P62113 [chloroplast] → O2, oxygen [chloroplast] + 4 H+, proton [thylakoidLumen] + 2 Plastoquinol-9 [chloroplast] | several | 1.10.3.9 | ATTaz_0_CG10050 and ATTaz_0_CG10250 and ATTaz_0_CG10360 and ATTaz_0_CG10560 and ATTaz_0_CG11000 and ATTaz_0_1G15460 and ATTaz_0_1G42060 and ATTaz_0_1G59500 and ATTaz_0_1G70150 and ATTaz_0_2G13910 and ATTaz_0_2G29660 and ATTaz_0_3G30370 and ATTaz_0_3G46400 and ATTaz_0_4G28460 and AtCg00070 and AtCg00080 and AtCg00220 and AtCg00300 and AtCg00550 and AtCg00560 and AtCg00570 and AtCg00580 and AtCg00690 and AtCg00700 | -
photosystem II | 2 H2O, water [chloroplast] + 4 H+, proton [chloroplast] + 4 Photon [chloroplast] + 2 Plastoquinone-9 [chloroplast] + 0.00851752 prot_G00277 [chloroplast] + 0.00847227 prot_G00279 [chloroplast] + 0.0043989 prot_G00287 [chloroplast] + 0.00585607 prot_G00307 [chloroplast] + 0.00411388 prot_G00566 [chloroplast] + 0.00354605 prot_G00567 [chloroplast] + 0.0105903 prot_G00714 [chloroplast] + 0.00334461 prot_G00915 [chloroplast] + 0.00721216 prot_G01119 [chloroplast] + 0.0170967 prot_G01589 [chloroplast] + 0.00340117 prot_G01626 [chloroplast] + 0.011025 prot_G01648 [chloroplast] + 0.00884852 prot_G01678 [chloroplast] + 0.0266649 prot_G01705 [chloroplast] + 0.00342562 prot_P56779 [chloroplast] + 0.00150243 prot_P56781 [chloroplast] + 0.0025454 prot_P56782 [chloroplast] + 0.00239724 prot_P56790 [chloroplast] + 0.00163125 prot_P60129 [chloroplast] + 0.00139477 prot_P61839 [chloroplast] + 0.00161446 prot_P62095 [chloroplast] + 0.00152104 prot_P62100 [chloroplast] + 0.00138054 prot_P62109 [chloroplast] + 0.00172321 prot_P62113 [chloroplast] → O2, oxygen [chloroplast] + 4 H+, proton [thylakoidLumen] + 2 Plastoquinol-9 [chloroplast] | several | 1.10.3.9 | ATTaz_0_CG10190 and ATTaz_0_CG10250 and ATTaz_0_CG10360 and ATTaz_0_CG10700 and ATTaz_0_CG10710 and ATTaz_0_1G15460 and ATTaz_0_1G42060 and ATTaz_0_1G59500 and ATTaz_0_1G70150 and ATTaz_0_2G13910 and ATTaz_0_2G29660 and ATTaz_0_3G30370 and ATTaz_0_3G46400 and ATTaz_0_4G28460 and AtCg00070 and AtCg00080 and AtCg00220 and AtCg00300 and AtCg00550 and AtCg00560 and AtCg00570 and AtCg00580 and AtCg00690 and AtCg00700 | -
photosystem II | 2 H2O, water [chloroplast] + 4 H+, proton [chloroplast] + 4 Photon [chloroplast] + 2 Plastoquinone-9 [chloroplast] + 0.00847227 prot_G00279 [chloroplast] + 0.0043989 prot_G00287 [chloroplast] + 0.00585607 prot_G00307 [chloroplast] + 0.00411388 prot_G00566 [chloroplast] + 0.00354605 prot_G00567 [chloroplast] + 0.00863284 prot_G00585 [chloroplast] + 0.00334461 prot_G00915 [chloroplast] + 0.00721216 prot_G01119 [chloroplast] + 0.0106272 prot_G01304 [chloroplast] + 0.00340117 prot_G01624 [chloroplast] + 0.0118793 prot_G01703 [chloroplast] + 0.0266649 prot_G01705 [chloroplast] + 0.0170967 prot_G01706 [chloroplast] + 0.0114665 prot_G01724 [chloroplast] + 0.00342562 prot_P56779 [chloroplast] + 0.00150243 prot_P56781 [chloroplast] + 0.0025454 prot_P56782 [chloroplast] + 0.00239724 prot_P56790 [chloroplast] + 0.00163125 prot_P60129 [chloroplast] + 0.00139477 prot_P61839 [chloroplast] + 0.00161446 prot_P62095 [chloroplast] + 0.00152104 prot_P62100 [chloroplast] + 0.00138054 prot_P62109 [chloroplast] + 0.00172321 prot_P62113 [chloroplast] → O2, oxygen [chloroplast] + 4 H+, proton [thylakoidLumen] + 2 Plastoquinol-9 [chloroplast] | several | 1.10.3.9 | ATTaz_0_CG10110 and ATTaz_0_CG10310 and ATTaz_0_CG10360 and ATTaz_0_CG10570 and ATTaz_0_CG10990 and ATTaz_0_1G42060 and ATTaz_0_1G59500 and ATTaz_0_1G70150 and ATTaz_0_2G13910 and ATTaz_0_2G29660 and ATTaz_0_2G29860 and ATTaz_0_3G30370 and ATTaz_0_4G28460 and ATTaz_0_5G64940 and AtCg00070 and AtCg00080 and AtCg00220 and AtCg00300 and AtCg00550 and AtCg00560 and AtCg00570 and AtCg00580 and AtCg00690 and AtCg00700 | -
photosystem II | 2 H2O, water [chloroplast] + 4 H+, proton [chloroplast] + 4 Photon [chloroplast] + 2 Plastoquinone-9 [chloroplast] + 0.00851752 prot_G00277 [chloroplast] + 0.00847227 prot_G00279 [chloroplast] + 0.0043989 prot_G00287 [chloroplast] + 0.00585607 prot_G00307 [chloroplast] + 0.00411388 prot_G00566 [chloroplast] + 0.00354605 prot_G00567 [chloroplast] + 0.0105903 prot_G00714 [chloroplast] + 0.00334461 prot_G00915 [chloroplast] + 0.00721216 prot_G01119 [chloroplast] + 0.0170967 prot_G01604 [chloroplast] + 0.00340117 prot_G01624 [chloroplast] + 0.0118793 prot_G01703 [chloroplast] + 0.0266649 prot_G01705 [chloroplast] + 0.0114665 prot_G01724 [chloroplast] + 0.00342562 prot_P56779 [chloroplast] + 0.00150243 prot_P56781 [chloroplast] + 0.0025454 prot_P56782 [chloroplast] + 0.00239724 prot_P56790 [chloroplast] + 0.00163125 prot_P60129 [chloroplast] + 0.00139477 prot_P61839 [chloroplast] + 0.00161446 prot_P62095 [chloroplast] + 0.00152104 prot_P62100 [chloroplast] + 0.00138054 prot_P62109 [chloroplast] + 0.00172321 prot_P62113 [chloroplast] → O2, oxygen [chloroplast] + 4 H+, proton [thylakoidLumen] + 2 Plastoquinol-9 [chloroplast] | several | 1.10.3.9 | ATTaz_0_CG10110 and ATTaz_0_CG10310 and ATTaz_0_CG10360 and ATTaz_0_CG10570 and ATTaz_0_CG10850 and ATTaz_0_1G15460 and ATTaz_0_1G42060 and ATTaz_0_1G59500 and ATTaz_0_1G70150 and ATTaz_0_2G13910 and ATTaz_0_2G29660 and ATTaz_0_3G30370 and ATTaz_0_3G46400 and ATTaz_0_4G28460 and AtCg00070 and AtCg00080 and AtCg00220 and AtCg00300 and AtCg00550 and AtCg00560 and AtCg00570 and AtCg00580 and AtCg00690 and AtCg00700 | -
photosystem II | 2 H2O, water [chloroplast] + 4 H+, proton [chloroplast] + 4 Photon [chloroplast] + 2 Plastoquinone-9 [chloroplast] + 0.00851752 prot_G00277 [chloroplast] + 0.00847227 prot_G00279 [chloroplast] + 0.0043989 prot_G00287 [chloroplast] + 0.00585607 prot_G00307 [chloroplast] + 0.00411388 prot_G00566 [chloroplast] + 0.00354605 prot_G00567 [chloroplast] + 0.0105903 prot_G00714 [chloroplast] + 0.00334461 prot_G00915 [chloroplast] + 0.00721216 prot_G01119 [chloroplast] + 0.0170967 prot_G01597 [chloroplast] + 0.00340117 prot_G01676 [chloroplast] + 0.0118793 prot_G01703 [chloroplast] + 0.0266649 prot_G01705 [chloroplast] + 0.0114665 prot_G01724 [chloroplast] + 0.00342562 prot_P56779 [chloroplast] + 0.00150243 prot_P56781 [chloroplast] + 0.0025454 prot_P56782 [chloroplast] + 0.00239724 prot_P56790 [chloroplast] + 0.00163125 prot_P60129 [chloroplast] + 0.00139477 prot_P61839 [chloroplast] + 0.00161446 prot_P62095 [chloroplast] + 0.00152104 prot_P62100 [chloroplast] + 0.00138054 prot_P62109 [chloroplast] + 0.00172321 prot_P62113 [chloroplast] → O2, oxygen [chloroplast] + 4 H+, proton [thylakoidLumen] + 2 Plastoquinol-9 [chloroplast] | several | 1.10.3.9 | ATTaz_0_CG10110 and ATTaz_0_CG10310 and ATTaz_0_CG10360 and ATTaz_0_CG10560 and ATTaz_0_CG10860 and ATTaz_0_1G15460 and ATTaz_0_1G42060 and ATTaz_0_1G59500 and ATTaz_0_1G70150 and ATTaz_0_2G13910 and ATTaz_0_2G29660 and ATTaz_0_3G30370 and ATTaz_0_3G46400 and ATTaz_0_4G28460 and AtCg00070 and AtCg00080 and AtCg00220 and AtCg00300 and AtCg00550 and AtCg00560 and AtCg00570 and AtCg00580 and AtCg00690 and AtCg00700 | -
photosystem II | 2 H2O, water [chloroplast] + 4 H+, proton [chloroplast] + 4 Photon [chloroplast] + 2 Plastoquinone-9 [chloroplast] + 0.00851752 prot_G00277 [chloroplast] + 0.00847227 prot_G00279 [chloroplast] + 0.0043989 prot_G00287 [chloroplast] + 0.00585607 prot_G00307 [chloroplast] + 0.00411388 prot_G00566 [chloroplast] + 0.00354605 prot_G00567 [chloroplast] + 0.0105903 prot_G00714 [chloroplast] + 0.00334461 prot_G00915 [chloroplast] + 0.00721216 prot_G01119 [chloroplast] + 0.0170967 prot_G01589 [chloroplast] + 0.00340117 prot_G01626 [chloroplast] + 0.0118793 prot_G01703 [chloroplast] + 0.0266649 prot_G01705 [chloroplast] + 0.0114665 prot_G01724 [chloroplast] + 0.00342562 prot_P56779 [chloroplast] + 0.00150243 prot_P56781 [chloroplast] + 0.0025454 prot_P56782 [chloroplast] + 0.00239724 prot_P56790 [chloroplast] + 0.00163125 prot_P60129 [chloroplast] + 0.00139477 prot_P61839 [chloroplast] + 0.00161446 prot_P62095 [chloroplast] + 0.00152104 prot_P62100 [chloroplast] + 0.00138054 prot_P62109 [chloroplast] + 0.00172321 prot_P62113 [chloroplast] → O2, oxygen [chloroplast] + 4 H+, proton [thylakoidLumen] + 2 Plastoquinol-9 [chloroplast] | several | 1.10.3.9 | ATTaz_0_CG10110 and ATTaz_0_CG10310 and ATTaz_0_CG10360 and ATTaz_0_CG10700 and ATTaz_0_CG10710 and ATTaz_0_1G15460 and ATTaz_0_1G42060 and ATTaz_0_1G59500 and ATTaz_0_1G70150 and ATTaz_0_2G13910 and ATTaz_0_2G29660 and ATTaz_0_3G30370 and ATTaz_0_3G46400 and ATTaz_0_4G28460 and AtCg00070 and AtCg00080 and AtCg00220 and AtCg00300 and AtCg00550 and AtCg00560 and AtCg00570 and AtCg00580 and AtCg00690 and AtCg00700 | -
photosystem II | 2 H2O, water [chloroplast] + 4 H+, proton [chloroplast] + 4 Photon [chloroplast] + 2 Plastoquinone-9 [chloroplast] + 0.00851752 prot_G00277 [chloroplast] + 0.00847227 prot_G00279 [chloroplast] + 0.0043989 prot_G00287 [chloroplast] + 0.00585607 prot_G00307 [chloroplast] + 0.00411388 prot_G00566 [chloroplast] + 0.00354605 prot_G00567 [chloroplast] + 0.0105903 prot_G00714 [chloroplast] + 0.00334461 prot_G00915 [chloroplast] + 0.00721216 prot_G01119 [chloroplast] + 0.0170967 prot_G01604 [chloroplast] + 0.00340117 prot_G01624 [chloroplast] + 0.00884852 prot_G01678 [chloroplast] + 0.0118793 prot_G01703 [chloroplast] + 0.0266649 prot_G01705 [chloroplast] + 0.00342562 prot_P56779 [chloroplast] + 0.00150243 prot_P56781 [chloroplast] + 0.0025454 prot_P56782 [chloroplast] + 0.00239724 prot_P56790 [chloroplast] + 0.00163125 prot_P60129 [chloroplast] + 0.00139477 prot_P61839 [chloroplast] + 0.00161446 prot_P62095 [chloroplast] + 0.00152104 prot_P62100 [chloroplast] + 0.00138054 prot_P62109 [chloroplast] + 0.00172321 prot_P62113 [chloroplast] → O2, oxygen [chloroplast] + 4 H+, proton [thylakoidLumen] + 2 Plastoquinol-9 [chloroplast] | several | 1.10.3.9 | ATTaz_0_CG10110 and ATTaz_0_CG10250 and ATTaz_0_CG10360 and ATTaz_0_CG10570 and ATTaz_0_CG10850 and ATTaz_0_1G15460 and ATTaz_0_1G42060 and ATTaz_0_1G59500 and ATTaz_0_1G70150 and ATTaz_0_2G13910 and ATTaz_0_2G29660 and ATTaz_0_3G30370 and ATTaz_0_3G46400 and ATTaz_0_4G28460 and AtCg00070 and AtCg00080 and AtCg00220 and AtCg00300 and AtCg00550 and AtCg00560 and AtCg00570 and AtCg00580 and AtCg00690 and AtCg00700 | -
photosystem II | 2 H2O, water [chloroplast] + 4 H+, proton [chloroplast] + 4 Photon [chloroplast] + 2 Plastoquinone-9 [chloroplast] + 0.00851752 prot_G00277 [chloroplast] + 0.00847227 prot_G00279 [chloroplast] + 0.0043989 prot_G00287 [chloroplast] + 0.00585607 prot_G00307 [chloroplast] + 0.00411388 prot_G00566 [chloroplast] + 0.00354605 prot_G00567 [chloroplast] + 0.0105903 prot_G00714 [chloroplast] + 0.00334461 prot_G00915 [chloroplast] + 0.00721216 prot_G01119 [chloroplast] + 0.0170967 prot_G01597 [chloroplast] + 0.00340117 prot_G01676 [chloroplast] + 0.00884852 prot_G01678 [chloroplast] + 0.0118793 prot_G01703 [chloroplast] + 0.0266649 prot_G01705 [chloroplast] + 0.00342562 prot_P56779 [chloroplast] + 0.00150243 prot_P56781 [chloroplast] + 0.0025454 prot_P56782 [chloroplast] + 0.00239724 prot_P56790 [chloroplast] + 0.00163125 prot_P60129 [chloroplast] + 0.00139477 prot_P61839 [chloroplast] + 0.00161446 prot_P62095 [chloroplast] + 0.00152104 prot_P62100 [chloroplast] + 0.00138054 prot_P62109 [chloroplast] + 0.00172321 prot_P62113 [chloroplast] → O2, oxygen [chloroplast] + 4 H+, proton [thylakoidLumen] + 2 Plastoquinol-9 [chloroplast] | several | 1.10.3.9 | ATTaz_0_CG10110 and ATTaz_0_CG10250 and ATTaz_0_CG10360 and ATTaz_0_CG10560 and ATTaz_0_CG10860 and ATTaz_0_1G15460 and ATTaz_0_1G42060 and ATTaz_0_1G59500 and ATTaz_0_1G70150 and ATTaz_0_2G13910 and ATTaz_0_2G29660 and ATTaz_0_3G30370 and ATTaz_0_3G46400 and ATTaz_0_4G28460 and AtCg00070 and AtCg00080 and AtCg00220 and AtCg00300 and AtCg00550 and AtCg00560 and AtCg00570 and AtCg00580 and AtCg00690 and AtCg00700 | -
photosystem II | 2 H2O, water [chloroplast] + 4 H+, proton [chloroplast] + 4 Photon [chloroplast] + 2 Plastoquinone-9 [chloroplast] + 0.00851752 prot_G00277 [chloroplast] + 0.00847227 prot_G00279 [chloroplast] + 0.0043989 prot_G00287 [chloroplast] + 0.00585607 prot_G00307 [chloroplast] + 0.00411388 prot_G00566 [chloroplast] + 0.00354605 prot_G00567 [chloroplast] + 0.0105903 prot_G00714 [chloroplast] + 0.00334461 prot_G00915 [chloroplast] + 0.00721216 prot_G01119 [chloroplast] + 0.0170967 prot_G01604 [chloroplast] + 0.00340117 prot_G01624 [chloroplast] + 0.0118793 prot_G01641 [chloroplast] + 0.0266649 prot_G01705 [chloroplast] + 0.0114665 prot_G01724 [chloroplast] + 0.00342562 prot_P56779 [chloroplast] + 0.00150243 prot_P56781 [chloroplast] + 0.0025454 prot_P56782 [chloroplast] + 0.00239724 prot_P56790 [chloroplast] + 0.00163125 prot_P60129 [chloroplast] + 0.00139477 prot_P61839 [chloroplast] + 0.00161446 prot_P62095 [chloroplast] + 0.00152104 prot_P62100 [chloroplast] + 0.00138054 prot_P62109 [chloroplast] + 0.00172321 prot_P62113 [chloroplast] → O2, oxygen [chloroplast] + 4 H+, proton [thylakoidLumen] + 2 Plastoquinol-9 [chloroplast] | several | 1.10.3.9 | ATTaz_0_CG10050 and ATTaz_0_CG10310 and ATTaz_0_CG10360 and ATTaz_0_CG10570 and ATTaz_0_CG10850 and ATTaz_0_1G15460 and ATTaz_0_1G42060 and ATTaz_0_1G59500 and ATTaz_0_1G70150 and ATTaz_0_2G13910 and ATTaz_0_2G29660 and ATTaz_0_3G30370 and ATTaz_0_3G46400 and ATTaz_0_4G28460 and AtCg00070 and AtCg00080 and AtCg00220 and AtCg00300 and AtCg00550 and AtCg00560 and AtCg00570 and AtCg00580 and AtCg00690 and AtCg00700 | -
photosystem II | 2 H2O, water [chloroplast] + 4 H+, proton [chloroplast] + 4 Photon [chloroplast] + 2 Plastoquinone-9 [chloroplast] + 0.00851752 prot_G00277 [chloroplast] + 0.00847227 prot_G00279 [chloroplast] + 0.0043989 prot_G00287 [chloroplast] + 0.00585607 prot_G00307 [chloroplast] + 0.00411388 prot_G00566 [chloroplast] + 0.00354605 prot_G00567 [chloroplast] + 0.0105903 prot_G00714 [chloroplast] + 0.00334461 prot_G00915 [chloroplast] + 0.00721216 prot_G01119 [chloroplast] + 0.0170967 prot_G01597 [chloroplast] + 0.0118793 prot_G01641 [chloroplast] + 0.00340117 prot_G01676 [chloroplast] + 0.0266649 prot_G01705 [chloroplast] + 0.0114665 prot_G01724 [chloroplast] + 0.00342562 prot_P56779 [chloroplast] + 0.00150243 prot_P56781 [chloroplast] + 0.0025454 prot_P56782 [chloroplast] + 0.00239724 prot_P56790 [chloroplast] + 0.00163125 prot_P60129 [chloroplast] + 0.00139477 prot_P61839 [chloroplast] + 0.00161446 prot_P62095 [chloroplast] + 0.00152104 prot_P62100 [chloroplast] + 0.00138054 prot_P62109 [chloroplast] + 0.00172321 prot_P62113 [chloroplast] → O2, oxygen [chloroplast] + 4 H+, proton [thylakoidLumen] + 2 Plastoquinol-9 [chloroplast] | several | 1.10.3.9 | ATTaz_0_CG10050 and ATTaz_0_CG10310 and ATTaz_0_CG10360 and ATTaz_0_CG10560 and ATTaz_0_CG10860 and ATTaz_0_1G15460 and ATTaz_0_1G42060 and ATTaz_0_1G59500 and ATTaz_0_1G70150 and ATTaz_0_2G13910 and ATTaz_0_2G29660 and ATTaz_0_3G30370 and ATTaz_0_3G46400 and ATTaz_0_4G28460 and AtCg00070 and AtCg00080 and AtCg00220 and AtCg00300 and AtCg00550 and AtCg00560 and AtCg00570 and AtCg00580 and AtCg00690 and AtCg00700 | -
photosystem II | 2 H2O, water [chloroplast] + 4 H+, proton [chloroplast] + 4 Photon [chloroplast] + 2 Plastoquinone-9 [chloroplast] + 0.00851752 prot_G00277 [chloroplast] + 0.00847227 prot_G00279 [chloroplast] + 0.0043989 prot_G00287 [chloroplast] + 0.00585607 prot_G00307 [chloroplast] + 0.00411388 prot_G00566 [chloroplast] + 0.00354605 prot_G00567 [chloroplast] + 0.0105903 prot_G00714 [chloroplast] + 0.00334461 prot_G00915 [chloroplast] + 0.00721216 prot_G01119 [chloroplast] + 0.0170967 prot_G01589 [chloroplast] + 0.00340117 prot_G01624 [chloroplast] + 0.011025 prot_G01648 [chloroplast] + 0.0266649 prot_G01705 [chloroplast] + 0.0114665 prot_G01724 [chloroplast] + 0.00342562 prot_P56779 [chloroplast] + 0.00150243 prot_P56781 [chloroplast] + 0.0025454 prot_P56782 [chloroplast] + 0.00239724 prot_P56790 [chloroplast] + 0.00163125 prot_P60129 [chloroplast] + 0.00139477 prot_P61839 [chloroplast] + 0.00161446 prot_P62095 [chloroplast] + 0.00152104 prot_P62100 [chloroplast] + 0.00138054 prot_P62109 [chloroplast] + 0.00172321 prot_P62113 [chloroplast] → O2, oxygen [chloroplast] + 4 H+, proton [thylakoidLumen] + 2 Plastoquinol-9 [chloroplast] | several | 1.10.3.9 | ATTaz_0_CG10190 and ATTaz_0_CG10310 and ATTaz_0_CG10360 and ATTaz_0_CG10570 and ATTaz_0_CG10700 and ATTaz_0_1G15460 and ATTaz_0_1G42060 and ATTaz_0_1G59500 and ATTaz_0_1G70150 and ATTaz_0_2G13910 and ATTaz_0_2G29660 and ATTaz_0_3G30370 and ATTaz_0_3G46400 and ATTaz_0_4G28460 and AtCg00070 and AtCg00080 and AtCg00220 and AtCg00300 and AtCg00550 and AtCg00560 and AtCg00570 and AtCg00580 and AtCg00690 and AtCg00700 | -
photosystem II | 2 H2O, water [chloroplast] + 4 H+, proton [chloroplast] + 4 Photon [chloroplast] + 2 Plastoquinone-9 [chloroplast] + 0.00851752 prot_G00277 [chloroplast] + 0.00847227 prot_G00279 [chloroplast] + 0.0043989 prot_G00287 [chloroplast] + 0.00585607 prot_G00307 [chloroplast] + 0.00411388 prot_G00566 [chloroplast] + 0.00354605 prot_G00567 [chloroplast] + 0.0105903 prot_G00714 [chloroplast] + 0.00334461 prot_G00915 [chloroplast] + 0.00721216 prot_G01119 [chloroplast] + 0.0170967 prot_G01597 [chloroplast] + 0.00340117 prot_G01626 [chloroplast] + 0.011025 prot_G01648 [chloroplast] + 0.0266649 prot_G01705 [chloroplast] + 0.0114665 prot_G01724 [chloroplast] + 0.00342562 prot_P56779 [chloroplast] + 0.00150243 prot_P56781 [chloroplast] + 0.0025454 prot_P56782 [chloroplast] + 0.00239724 prot_P56790 [chloroplast] + 0.00163125 prot_P60129 [chloroplast] + 0.00139477 prot_P61839 [chloroplast] + 0.00161446 prot_P62095 [chloroplast] + 0.00152104 prot_P62100 [chloroplast] + 0.00138054 prot_P62109 [chloroplast] + 0.00172321 prot_P62113 [chloroplast] → O2, oxygen [chloroplast] + 4 H+, proton [thylakoidLumen] + 2 Plastoquinol-9 [chloroplast] | several | 1.10.3.9 | ATTaz_0_CG10190 and ATTaz_0_CG10310 and ATTaz_0_CG10360 and ATTaz_0_CG10560 and ATTaz_0_CG10710 and ATTaz_0_1G15460 and ATTaz_0_1G42060 and ATTaz_0_1G59500 and ATTaz_0_1G70150 and ATTaz_0_2G13910 and ATTaz_0_2G29660 and ATTaz_0_3G30370 and ATTaz_0_3G46400 and ATTaz_0_4G28460 and AtCg00070 and AtCg00080 and AtCg00220 and AtCg00300 and AtCg00550 and AtCg00560 and AtCg00570 and AtCg00580 and AtCg00690 and AtCg00700 | -
photosystem II | 2 H2O, water [chloroplast] + 4 H+, proton [chloroplast] + 4 Photon [chloroplast] + 2 Plastoquinone-9 [chloroplast] + 0.00851752 prot_G00277 [chloroplast] + 0.00847227 prot_G00279 [chloroplast] + 0.0043989 prot_G00287 [chloroplast] + 0.00585607 prot_G00307 [chloroplast] + 0.00411388 prot_G00566 [chloroplast] + 0.00354605 prot_G00567 [chloroplast] + 0.0105903 prot_G00714 [chloroplast] + 0.00334461 prot_G00915 [chloroplast] + 0.00721216 prot_G01119 [chloroplast] + 0.0170967 prot_G01589 [chloroplast] + 0.00340117 prot_G01626 [chloroplast] + 0.00884852 prot_G01678 [chloroplast] + 0.0118793 prot_G01703 [chloroplast] + 0.0266649 prot_G01705 [chloroplast] + 0.00342562 prot_P56779 [chloroplast] + 0.00150243 prot_P56781 [chloroplast] + 0.0025454 prot_P56782 [chloroplast] + 0.00239724 prot_P56790 [chloroplast] + 0.00163125 prot_P60129 [chloroplast] + 0.00139477 prot_P61839 [chloroplast] + 0.00161446 prot_P62095 [chloroplast] + 0.00152104 prot_P62100 [chloroplast] + 0.00138054 prot_P62109 [chloroplast] + 0.00172321 prot_P62113 [chloroplast] → O2, oxygen [chloroplast] + 4 H+, proton [thylakoidLumen] + 2 Plastoquinol-9 [chloroplast] | several | 1.10.3.9 | ATTaz_0_CG10110 and ATTaz_0_CG10250 and ATTaz_0_CG10360 and ATTaz_0_CG10700 and ATTaz_0_CG10710 and ATTaz_0_1G15460 and ATTaz_0_1G42060 and ATTaz_0_1G59500 and ATTaz_0_1G70150 and ATTaz_0_2G13910 and ATTaz_0_2G29660 and ATTaz_0_3G30370 and ATTaz_0_3G46400 and ATTaz_0_4G28460 and AtCg00070 and AtCg00080 and AtCg00220 and AtCg00300 and AtCg00550 and AtCg00560 and AtCg00570 and AtCg00580 and AtCg00690 and AtCg00700 | -
photosystem II | 2 H2O, water [chloroplast] + 4 H+, proton [chloroplast] + 4 Photon [chloroplast] + 2 Plastoquinone-9 [chloroplast] + 0.00847227 prot_G00279 [chloroplast] + 0.0043989 prot_G00287 [chloroplast] + 0.00585607 prot_G00307 [chloroplast] + 0.00411388 prot_G00566 [chloroplast] + 0.00354605 prot_G00567 [chloroplast] + 0.00863284 prot_G00585 [chloroplast] + 0.00334461 prot_G00915 [chloroplast] + 0.00721216 prot_G01119 [chloroplast] + 0.0106272 prot_G01304 [chloroplast] + 0.00340117 prot_G01583 [chloroplast] + 0.0170967 prot_G01589 [chloroplast] + 0.0118793 prot_G01643 [chloroplast] + 0.00884852 prot_G01678 [chloroplast] + 0.0266649 prot_G01705 [chloroplast] + 0.00342562 prot_P56779 [chloroplast] + 0.00150243 prot_P56781 [chloroplast] + 0.0025454 prot_P56782 [chloroplast] + 0.00239724 prot_P56790 [chloroplast] + 0.00163125 prot_P60129 [chloroplast] + 0.00139477 prot_P61839 [chloroplast] + 0.00161446 prot_P62095 [chloroplast] + 0.00152104 prot_P62100 [chloroplast] + 0.00138054 prot_P62109 [chloroplast] + 0.00172321 prot_P62113 [chloroplast] → O2, oxygen [chloroplast] + 4 H+, proton [thylakoidLumen] + 2 Plastoquinol-9 [chloroplast] | several | 1.10.3.9 | ATTaz_0_CG10250 and ATTaz_0_CG10360 and ATTaz_0_CG10700 and ATTaz_0_CG11080 and ATTaz_0_CG11200 and ATTaz_0_1G42060 and ATTaz_0_1G59500 and ATTaz_0_1G70150 and ATTaz_0_2G13910 and ATTaz_0_2G29660 and ATTaz_0_2G29860 and ATTaz_0_3G30370 and ATTaz_0_4G28460 and ATTaz_0_5G64940 and AtCg00070 and AtCg00080 and AtCg00220 and AtCg00300 and AtCg00550 and AtCg00560 and AtCg00570 and AtCg00580 and AtCg00690 and AtCg00700 | -
photosystem II | 2 H2O, water [chloroplast] + 4 H+, proton [chloroplast] + 4 Photon [chloroplast] + 2 Plastoquinone-9 [chloroplast] + 0.00847227 prot_G00279 [chloroplast] + 0.0043989 prot_G00287 [chloroplast] + 0.00585607 prot_G00307 [chloroplast] + 0.00411388 prot_G00566 [chloroplast] + 0.00354605 prot_G00567 [chloroplast] + 0.00863284 prot_G00585 [chloroplast] + 0.00334461 prot_G00915 [chloroplast] + 0.00721216 prot_G01119 [chloroplast] + 0.0106272 prot_G01304 [chloroplast] + 0.0170967 prot_G01597 [chloroplast] + 0.00340117 prot_G01683 [chloroplast] + 0.0118793 prot_G01703 [chloroplast] + 0.0266649 prot_G01705 [chloroplast] + 0.0114665 prot_G01724 [chloroplast] + 0.00342562 prot_P56779 [chloroplast] + 0.00150243 prot_P56781 [chloroplast] + 0.0025454 prot_P56782 [chloroplast] + 0.00239724 prot_P56790 [chloroplast] + 0.00163125 prot_P60129 [chloroplast] + 0.00139477 prot_P61839 [chloroplast] + 0.00161446 prot_P62095 [chloroplast] + 0.00152104 prot_P62100 [chloroplast] + 0.00138054 prot_P62109 [chloroplast] + 0.00172321 prot_P62113 [chloroplast] → O2, oxygen [chloroplast] + 4 H+, proton [thylakoidLumen] + 2 Plastoquinol-9 [chloroplast] | several | 1.10.3.9 | ATTaz_0_CG10110 and ATTaz_0_CG10310 and ATTaz_0_CG10360 and ATTaz_0_CG10560 and ATTaz_0_CG11000 and ATTaz_0_1G42060 and ATTaz_0_1G59500 and ATTaz_0_1G70150 and ATTaz_0_2G13910 and ATTaz_0_2G29660 and ATTaz_0_2G29860 and ATTaz_0_3G30370 and ATTaz_0_4G28460 and ATTaz_0_5G64940 and AtCg00070 and AtCg00080 and AtCg00220 and AtCg00300 and AtCg00550 and AtCg00560 and AtCg00570 and AtCg00580 and AtCg00690 and AtCg00700 | -
photosystem II | 2 H2O, water [chloroplast] + 4 H+, proton [chloroplast] + 4 Photon [chloroplast] + 2 Plastoquinone-9 [chloroplast] + 0.00851752 prot_G00277 [chloroplast] + 0.00847227 prot_G00279 [chloroplast] + 0.0043989 prot_G00287 [chloroplast] + 0.00585607 prot_G00307 [chloroplast] + 0.00411388 prot_G00566 [chloroplast] + 0.00354605 prot_G00567 [chloroplast] + 0.0105903 prot_G00714 [chloroplast] + 0.00334461 prot_G00915 [chloroplast] + 0.00721216 prot_G01119 [chloroplast] + 0.0170967 prot_G01589 [chloroplast] + 0.00340117 prot_G01626 [chloroplast] + 0.0118793 prot_G01641 [chloroplast] + 0.0266649 prot_G01705 [chloroplast] + 0.0114665 prot_G01724 [chloroplast] + 0.00342562 prot_P56779 [chloroplast] + 0.00150243 prot_P56781 [chloroplast] + 0.0025454 prot_P56782 [chloroplast] + 0.00239724 prot_P56790 [chloroplast] + 0.00163125 prot_P60129 [chloroplast] + 0.00139477 prot_P61839 [chloroplast] + 0.00161446 prot_P62095 [chloroplast] + 0.00152104 prot_P62100 [chloroplast] + 0.00138054 prot_P62109 [chloroplast] + 0.00172321 prot_P62113 [chloroplast] → O2, oxygen [chloroplast] + 4 H+, proton [thylakoidLumen] + 2 Plastoquinol-9 [chloroplast] | several | 1.10.3.9 | ATTaz_0_CG10050 and ATTaz_0_CG10310 and ATTaz_0_CG10360 and ATTaz_0_CG10700 and ATTaz_0_CG10710 and ATTaz_0_1G15460 and ATTaz_0_1G42060 and ATTaz_0_1G59500 and ATTaz_0_1G70150 and ATTaz_0_2G13910 and ATTaz_0_2G29660 and ATTaz_0_3G30370 and ATTaz_0_3G46400 and ATTaz_0_4G28460 and AtCg00070 and AtCg00080 and AtCg00220 and AtCg00300 and AtCg00550 and AtCg00560 and AtCg00570 and AtCg00580 and AtCg00690 and AtCg00700 | -
photosystem II | 2 H2O, water [chloroplast] + 4 H+, proton [chloroplast] + 4 Photon [chloroplast] + 2 Plastoquinone-9 [chloroplast] + 0.00851752 prot_G00277 [chloroplast] + 0.00847227 prot_G00279 [chloroplast] + 0.0043989 prot_G00287 [chloroplast] + 0.00585607 prot_G00307 [chloroplast] + 0.00411388 prot_G00566 [chloroplast] + 0.00354605 prot_G00567 [chloroplast] + 0.0105903 prot_G00714 [chloroplast] + 0.00334461 prot_G00915 [chloroplast] + 0.00721216 prot_G01119 [chloroplast] + 0.0170967 prot_G01604 [chloroplast] + 0.00340117 prot_G01624 [chloroplast] + 0.0118793 prot_G01641 [chloroplast] + 0.00884852 prot_G01678 [chloroplast] + 0.0266649 prot_G01705 [chloroplast] + 0.00342562 prot_P56779 [chloroplast] + 0.00150243 prot_P56781 [chloroplast] + 0.0025454 prot_P56782 [chloroplast] + 0.00239724 prot_P56790 [chloroplast] + 0.00163125 prot_P60129 [chloroplast] + 0.00139477 prot_P61839 [chloroplast] + 0.00161446 prot_P62095 [chloroplast] + 0.00152104 prot_P62100 [chloroplast] + 0.00138054 prot_P62109 [chloroplast] + 0.00172321 prot_P62113 [chloroplast] → O2, oxygen [chloroplast] + 4 H+, proton [thylakoidLumen] + 2 Plastoquinol-9 [chloroplast] | several | 1.10.3.9 | ATTaz_0_CG10050 and ATTaz_0_CG10250 and ATTaz_0_CG10360 and ATTaz_0_CG10570 and ATTaz_0_CG10850 and ATTaz_0_1G15460 and ATTaz_0_1G42060 and ATTaz_0_1G59500 and ATTaz_0_1G70150 and ATTaz_0_2G13910 and ATTaz_0_2G29660 and ATTaz_0_3G30370 and ATTaz_0_3G46400 and ATTaz_0_4G28460 and AtCg00070 and AtCg00080 and AtCg00220 and AtCg00300 and AtCg00550 and AtCg00560 and AtCg00570 and AtCg00580 and AtCg00690 and AtCg00700 | -
photosystem II | 2 H2O, water [chloroplast] + 4 H+, proton [chloroplast] + 4 Photon [chloroplast] + 2 Plastoquinone-9 [chloroplast] + 0.00851752 prot_G00277 [chloroplast] + 0.00847227 prot_G00279 [chloroplast] + 0.0043989 prot_G00287 [chloroplast] + 0.00585607 prot_G00307 [chloroplast] + 0.00411388 prot_G00566 [chloroplast] + 0.00354605 prot_G00567 [chloroplast] + 0.0105903 prot_G00714 [chloroplast] + 0.00334461 prot_G00915 [chloroplast] + 0.00721216 prot_G01119 [chloroplast] + 0.0170967 prot_G01597 [chloroplast] + 0.0118793 prot_G01641 [chloroplast] + 0.00340117 prot_G01676 [chloroplast] + 0.00884852 prot_G01678 [chloroplast] + 0.0266649 prot_G01705 [chloroplast] + 0.00342562 prot_P56779 [chloroplast] + 0.00150243 prot_P56781 [chloroplast] + 0.0025454 prot_P56782 [chloroplast] + 0.00239724 prot_P56790 [chloroplast] + 0.00163125 prot_P60129 [chloroplast] + 0.00139477 prot_P61839 [chloroplast] + 0.00161446 prot_P62095 [chloroplast] + 0.00152104 prot_P62100 [chloroplast] + 0.00138054 prot_P62109 [chloroplast] + 0.00172321 prot_P62113 [chloroplast] → O2, oxygen [chloroplast] + 4 H+, proton [thylakoidLumen] + 2 Plastoquinol-9 [chloroplast] | several | 1.10.3.9 | ATTaz_0_CG10050 and ATTaz_0_CG10250 and ATTaz_0_CG10360 and ATTaz_0_CG10560 and ATTaz_0_CG10860 and ATTaz_0_1G15460 and ATTaz_0_1G42060 and ATTaz_0_1G59500 and ATTaz_0_1G70150 and ATTaz_0_2G13910 and ATTaz_0_2G29660 and ATTaz_0_3G30370 and ATTaz_0_3G46400 and ATTaz_0_4G28460 and AtCg00070 and AtCg00080 and AtCg00220 and AtCg00300 and AtCg00550 and AtCg00560 and AtCg00570 and AtCg00580 and AtCg00690 and AtCg00700 | -
photosystem II | 2 H2O, water [chloroplast] + 4 H+, proton [chloroplast] + 4 Photon [chloroplast] + 2 Plastoquinone-9 [chloroplast] + 0.00851752 prot_G00277 [chloroplast] + 0.00847227 prot_G00279 [chloroplast] + 0.0043989 prot_G00287 [chloroplast] + 0.00585607 prot_G00307 [chloroplast] + 0.00411388 prot_G00566 [chloroplast] + 0.00354605 prot_G00567 [chloroplast] + 0.0105903 prot_G00714 [chloroplast] + 0.00334461 prot_G00915 [chloroplast] + 0.00721216 prot_G01119 [chloroplast] + 0.0170967 prot_G01589 [chloroplast] + 0.00340117 prot_G01624 [chloroplast] + 0.011025 prot_G01648 [chloroplast] + 0.00884852 prot_G01678 [chloroplast] + 0.0266649 prot_G01705 [chloroplast] + 0.00342562 prot_P56779 [chloroplast] + 0.00150243 prot_P56781 [chloroplast] + 0.0025454 prot_P56782 [chloroplast] + 0.00239724 prot_P56790 [chloroplast] + 0.00163125 prot_P60129 [chloroplast] + 0.00139477 prot_P61839 [chloroplast] + 0.00161446 prot_P62095 [chloroplast] + 0.00152104 prot_P62100 [chloroplast] + 0.00138054 prot_P62109 [chloroplast] + 0.00172321 prot_P62113 [chloroplast] → O2, oxygen [chloroplast] + 4 H+, proton [thylakoidLumen] + 2 Plastoquinol-9 [chloroplast] | several | 1.10.3.9 | ATTaz_0_CG10190 and ATTaz_0_CG10250 and ATTaz_0_CG10360 and ATTaz_0_CG10570 and ATTaz_0_CG10700 and ATTaz_0_1G15460 and ATTaz_0_1G42060 and ATTaz_0_1G59500 and ATTaz_0_1G70150 and ATTaz_0_2G13910 and ATTaz_0_2G29660 and ATTaz_0_3G30370 and ATTaz_0_3G46400 and ATTaz_0_4G28460 and AtCg00070 and AtCg00080 and AtCg00220 and AtCg00300 and AtCg00550 and AtCg00560 and AtCg00570 and AtCg00580 and AtCg00690 and AtCg00700 | -
photosystem II | 2 H2O, water [chloroplast] + 4 H+, proton [chloroplast] + 4 Photon [chloroplast] + 2 Plastoquinone-9 [chloroplast] + 0.00851752 prot_G00277 [chloroplast] + 0.00847227 prot_G00279 [chloroplast] + 0.0043989 prot_G00287 [chloroplast] + 0.00585607 prot_G00307 [chloroplast] + 0.00411388 prot_G00566 [chloroplast] + 0.00354605 prot_G00567 [chloroplast] + 0.0105903 prot_G00714 [chloroplast] + 0.00334461 prot_G00915 [chloroplast] + 0.00721216 prot_G01119 [chloroplast] + 0.0170967 prot_G01597 [chloroplast] + 0.00340117 prot_G01626 [chloroplast] + 0.011025 prot_G01648 [chloroplast] + 0.00884852 prot_G01678 [chloroplast] + 0.0266649 prot_G01705 [chloroplast] + 0.00342562 prot_P56779 [chloroplast] + 0.00150243 prot_P56781 [chloroplast] + 0.0025454 prot_P56782 [chloroplast] + 0.00239724 prot_P56790 [chloroplast] + 0.00163125 prot_P60129 [chloroplast] + 0.00139477 prot_P61839 [chloroplast] + 0.00161446 prot_P62095 [chloroplast] + 0.00152104 prot_P62100 [chloroplast] + 0.00138054 prot_P62109 [chloroplast] + 0.00172321 prot_P62113 [chloroplast] → O2, oxygen [chloroplast] + 4 H+, proton [thylakoidLumen] + 2 Plastoquinol-9 [chloroplast] | several | 1.10.3.9 | ATTaz_0_CG10190 and ATTaz_0_CG10250 and ATTaz_0_CG10360 and ATTaz_0_CG10560 and ATTaz_0_CG10710 and ATTaz_0_1G15460 and ATTaz_0_1G42060 and ATTaz_0_1G59500 and ATTaz_0_1G70150 and ATTaz_0_2G13910 and ATTaz_0_2G29660 and ATTaz_0_3G30370 and ATTaz_0_3G46400 and ATTaz_0_4G28460 and AtCg00070 and AtCg00080 and AtCg00220 and AtCg00300 and AtCg00550 and AtCg00560 and AtCg00570 and AtCg00580 and AtCg00690 and AtCg00700 | -
photosystem II | 2 H2O, water [chloroplast] + 4 H+, proton [chloroplast] + 4 Photon [chloroplast] + 2 Plastoquinone-9 [chloroplast] + 0.00851752 prot_G00277 [chloroplast] + 0.00847227 prot_G00279 [chloroplast] + 0.0043989 prot_G00287 [chloroplast] + 0.00585607 prot_G00307 [chloroplast] + 0.00411388 prot_G00566 [chloroplast] + 0.00354605 prot_G00567 [chloroplast] + 0.0105903 prot_G00714 [chloroplast] + 0.00334461 prot_G00915 [chloroplast] + 0.00721216 prot_G01119 [chloroplast] + 0.0170967 prot_G01589 [chloroplast] + 0.00340117 prot_G01626 [chloroplast] + 0.0118793 prot_G01641 [chloroplast] + 0.00884852 prot_G01678 [chloroplast] + 0.0266649 prot_G01705 [chloroplast] + 0.00342562 prot_P56779 [chloroplast] + 0.00150243 prot_P56781 [chloroplast] + 0.0025454 prot_P56782 [chloroplast] + 0.00239724 prot_P56790 [chloroplast] + 0.00163125 prot_P60129 [chloroplast] + 0.00139477 prot_P61839 [chloroplast] + 0.00161446 prot_P62095 [chloroplast] + 0.00152104 prot_P62100 [chloroplast] + 0.00138054 prot_P62109 [chloroplast] + 0.00172321 prot_P62113 [chloroplast] → O2, oxygen [chloroplast] + 4 H+, proton [thylakoidLumen] + 2 Plastoquinol-9 [chloroplast] | several | 1.10.3.9 | ATTaz_0_CG10050 and ATTaz_0_CG10250 and ATTaz_0_CG10360 and ATTaz_0_CG10700 and ATTaz_0_CG10710 and ATTaz_0_1G15460 and ATTaz_0_1G42060 and ATTaz_0_1G59500 and ATTaz_0_1G70150 and ATTaz_0_2G13910 and ATTaz_0_2G29660 and ATTaz_0_3G30370 and ATTaz_0_3G46400 and ATTaz_0_4G28460 and AtCg00070 and AtCg00080 and AtCg00220 and AtCg00300 and AtCg00550 and AtCg00560 and AtCg00570 and AtCg00580 and AtCg00690 and AtCg00700 | -
photosystem II | 2 H2O, water [chloroplast] + 4 H+, proton [chloroplast] + 4 Photon [chloroplast] + 2 Plastoquinone-9 [chloroplast] + 0.00851752 prot_G00277 [chloroplast] + 0.00847227 prot_G00279 [chloroplast] + 0.0043989 prot_G00287 [chloroplast] + 0.00585607 prot_G00307 [chloroplast] + 0.00411388 prot_G00566 [chloroplast] + 0.00354605 prot_G00567 [chloroplast] + 0.0105903 prot_G00714 [chloroplast] + 0.00334461 prot_G00915 [chloroplast] + 0.00721216 prot_G01119 [chloroplast] + 0.0170967 prot_G01589 [chloroplast] + 0.00340117 prot_G01624 [chloroplast] + 0.0118793 prot_G01703 [chloroplast] + 0.0266649 prot_G01705 [chloroplast] + 0.0114665 prot_G01724 [chloroplast] + 0.00342562 prot_P56779 [chloroplast] + 0.00150243 prot_P56781 [chloroplast] + 0.0025454 prot_P56782 [chloroplast] + 0.00239724 prot_P56790 [chloroplast] + 0.00163125 prot_P60129 [chloroplast] + 0.00139477 prot_P61839 [chloroplast] + 0.00161446 prot_P62095 [chloroplast] + 0.00152104 prot_P62100 [chloroplast] + 0.00138054 prot_P62109 [chloroplast] + 0.00172321 prot_P62113 [chloroplast] → O2, oxygen [chloroplast] + 4 H+, proton [thylakoidLumen] + 2 Plastoquinol-9 [chloroplast] | several | 1.10.3.9 | ATTaz_0_CG10110 and ATTaz_0_CG10310 and ATTaz_0_CG10360 and ATTaz_0_CG10570 and ATTaz_0_CG10700 and ATTaz_0_1G15460 and ATTaz_0_1G42060 and ATTaz_0_1G59500 and ATTaz_0_1G70150 and ATTaz_0_2G13910 and ATTaz_0_2G29660 and ATTaz_0_3G30370 and ATTaz_0_3G46400 and ATTaz_0_4G28460 and AtCg00070 and AtCg00080 and AtCg00220 and AtCg00300 and AtCg00550 and AtCg00560 and AtCg00570 and AtCg00580 and AtCg00690 and AtCg00700 | -
photosystem II | 2 H2O, water [chloroplast] + 4 H+, proton [chloroplast] + 4 Photon [chloroplast] + 2 Plastoquinone-9 [chloroplast] + 0.00851752 prot_G00277 [chloroplast] + 0.00847227 prot_G00279 [chloroplast] + 0.0043989 prot_G00287 [chloroplast] + 0.00585607 prot_G00307 [chloroplast] + 0.00411388 prot_G00566 [chloroplast] + 0.00354605 prot_G00567 [chloroplast] + 0.0105903 prot_G00714 [chloroplast] + 0.00334461 prot_G00915 [chloroplast] + 0.00721216 prot_G01119 [chloroplast] + 0.0170967 prot_G01597 [chloroplast] + 0.00340117 prot_G01626 [chloroplast] + 0.0118793 prot_G01703 [chloroplast] + 0.0266649 prot_G01705 [chloroplast] + 0.0114665 prot_G01724 [chloroplast] + 0.00342562 prot_P56779 [chloroplast] + 0.00150243 prot_P56781 [chloroplast] + 0.0025454 prot_P56782 [chloroplast] + 0.00239724 prot_P56790 [chloroplast] + 0.00163125 prot_P60129 [chloroplast] + 0.00139477 prot_P61839 [chloroplast] + 0.00161446 prot_P62095 [chloroplast] + 0.00152104 prot_P62100 [chloroplast] + 0.00138054 prot_P62109 [chloroplast] + 0.00172321 prot_P62113 [chloroplast] → O2, oxygen [chloroplast] + 4 H+, proton [thylakoidLumen] + 2 Plastoquinol-9 [chloroplast] | several | 1.10.3.9 | ATTaz_0_CG10110 and ATTaz_0_CG10310 and ATTaz_0_CG10360 and ATTaz_0_CG10560 and ATTaz_0_CG10710 and ATTaz_0_1G15460 and ATTaz_0_1G42060 and ATTaz_0_1G59500 and ATTaz_0_1G70150 and ATTaz_0_2G13910 and ATTaz_0_2G29660 and ATTaz_0_3G30370 and ATTaz_0_3G46400 and ATTaz_0_4G28460 and AtCg00070 and AtCg00080 and AtCg00220 and AtCg00300 and AtCg00550 and AtCg00560 and AtCg00570 and AtCg00580 and AtCg00690 and AtCg00700 | -